protein (wtscott31/megasphaera-mjr8396c-gem): L-tryptophan degradation IV (via indole-3-lactate)
Organism: Bifidobacterium adolescentis
9 reactions and 2 genes.

reaction | equation | compartment | EC | gene rule | PMID
rxn00260_c0: L-Aspartate:2-oxoglutarate aminotransferase | 2-Oxoglutarate + L-Aspartate <=> L-Glutamate + Oxaloacetate | cytosol | 2.6.1.1, 2.6.1.57, 2.6.1.27 | WP_038443973.1 or WP_173401851.1 | -
rxn00483_c0: L-Tryptophan:2-oxoglutarate aminotransferase | 2-Oxoglutarate + L-Tryptophan <=> L-Glutamate + Indolepyruvate | cytosol | 2.6.1.1, 2.6.1.57, 2.6.1.27 | WP_038443973.1 or WP_173401851.1 | -
rxn00493_c0: L-Phenylalanine:2-oxoglutarate aminotransferase | 2-Oxoglutarate + L-Phenylalanine <=> L-Glutamate + Phenylpyruvate | cytosol | 2.6.1.1, 2.6.1.57, 2.6.1.27 | WP_038443973.1 or WP_173401851.1 | -
rxn00527_c0: L-Tyrosine:2-oxoglutarate aminotransferase | 2-Oxoglutarate + L-Tyrosine <=> L-Glutamate + p-hydroxyphenylpyruvate | cytosol | 2.6.1.1, 2.6.1.57, 2.6.1.27 | WP_038443973.1 or WP_173401851.1 | -
rxn00647_c0: L-Cysteine:2-oxoglutarate aminotransferase | 2-Oxoglutarate + L-Cysteine <=> L-Glutamate + Mercaptopyruvate | cytosol | 2.6.1.1, 2.6.1.57, 2.6.1.27 | WP_038443973.1 or WP_173401851.1 | -
rxn01757_c0: L-Cysteate:2-oxoglutarate aminotransferase | 2-Oxoglutarate + L-Cysteate <=> L-Glutamate + 3-Sulfopyruvate | cytosol | 2.6.1.1, 2.6.1.57, 2.6.1.27 | WP_038443973.1 or WP_173401851.1 | -
rxn01906_c0: 3-Sulfino-L-alanine:2-oxoglutarate aminotransferase | 2-Oxoglutarate + 3-Sulfinoalanine <=> L-Glutamate + 3-Sulfinopyruvate | cytosol | 2.6.1.1, 2.6.1.57, 2.6.1.27 | WP_038443973.1 or WP_173401851.1 | -
rxn01947_c0: 5-Hydroxy-L-tryptophan:2-oxoglutarate aminotransferase | 2-Oxoglutarate + 5-Hydroxy-L-tryptophan <=> L-Glutamate + 5-Hydroxyindolepyruvate | cytosol | 2.6.1.1, 2.6.1.57, 2.6.1.27 | WP_038443973.1 or WP_173401851.1 | -
rxn15507_c0: L-erythro-4-Hydroxyglutamate:2-oxoglutarate aminotransferase | 2-Oxoglutarate + (2S,4R)-2-amino-4-hydroxypentanedioate <=> L-Glutamate + (2R)-2-hydroxy-4-oxopentanedioate | cytosol | 2.6.1.1, 2.6.1.57, 2.6.1.27 | WP_038443973.1 or WP_173401851.1 | -

Genes: WP_038443973.1, WP_173401851.1